One subsystem of AGORA2 Clostridiaceae nov ERR1022373, a genome-scale metabolic model of Clostridiaceae nov ERR1022373, version 2.01: 9 reactions and 6 genes.

1. aconitase (half-reaction A, Citrate hydro-lyase), EC 4.2.1.3
   Citrate ⇌ cis-Aconitate + Water  (cytosol)
   Genes: unknown gene and ERR1022373.contigs.RAST.CDS.1121
   MetaNetX MNXR443

2. aconitase (half-reaction B, Isocitrate hydro-lyase), EC 4.2.1.3
   cis-Aconitate + Water ⇌ Isocitrate  (cytosol)
   Genes: unknown gene and ERR1022373.contigs.RAST.CDS.1121
   MetaNetX MNXR30609

3. phosphoenolpyruvate carboxykinase, EC 4.1.1.49
   ATP + Oxaloacetate ⇌ ADP + Carbon dioxide + Phosphoenolpyruvate  (cytosol)
   Genes: ERR1022373.contigs.RAST.CDS.2999
   MetaNetX MNXR4383

4. fumarate reductase, EC 1.3.99.1
   Fumarate + Menaquinol 8 → Menaquinone 8 + Succinate  (cytosol)
   Genes: (ERR1022373.contigs.RAST.CDS.1505 or ERR1022373.contigs.RAST.CDS.124) and unknown genes
   MetaNetX MNXR26704

5. succinate dehydrogenase, EC 1.3.5.2
   Flavin adenine dinucleotide oxidized + Succinate ⇌ Flavin adenine dinucleotide reduced + Fumarate  (cytosol)
   Genes: ERR1022373.contigs.RAST.CDS.124 or ERR1022373.contigs.RAST.CDS.1505
   MetaNetX MNXR82874

6. fumarate reductase, EC 1.3.99.1
   2-Demethylmenaquinol 8 + Fumarate → 2-Demethylmenaquinone 8 + Succinate  (cytosol)
   Genes: (ERR1022373.contigs.RAST.CDS.124 or ERR1022373.contigs.RAST.CDS.1505) and unknown genes
   MetaNetX MNXR69006

7. succinate dehydrogenase (irreversible), EC 1.3.5.2
   Ubiquinone-8 + Succinate → Fumarate + Ubiquinol-8  (cytosol)
   Genes: unknown gene and (ERR1022373.contigs.RAST.CDS.1505 or ERR1022373.contigs.RAST.CDS.124) and unknown genes
   MetaNetX MNXR69008

8. fumarate reductase, EC 1.3.99.1
   Fumarate + Ubiquinol-8 → Ubiquinone-8 + Succinate  (cytosol)

9. Fumarase, EC 4.2.1.2
   Fumarate + Water ⇌ L-malate  (cytosol)
   Genes: ERR1022373.contigs.RAST.CDS.1186 or ERR1022373.contigs.RAST.CDS.1185
   Rhea 12463; KEGG R01082; MetaNetX MNXR99705

Subsystem: Citric acid cycle